Membrane Lipid Metabolism in an organism or community that the file does not name
Subsystem of 149 (SBRG/bigg_models), a genome-scale metabolic model of an organism or community that the file does not name. It holds 52 reactions and 14 genes.

1. Acyl-CoA dehydrogenase (butanoyl-CoA), EC 1.3.3.6, 1.3.8.1, 1.3.8.7
   Butanoyl-CoA + FAD <-> FADH2 + Crotonoyl-CoA  (cytosol)
   Genes: ECSP_0253

2. 3-hydroxyacyl-CoA dehydratase (3-hydroxybutanoyl-CoA), EC 4.2.1.150, 4.2.1.17, 4.2.1.55
   (S)-3-Hydroxybutanoyl-CoA <-> H2O + Crotonoyl-CoA  (cytosol)
   Genes: ECSP_4899 or ECSP_3215

3. Acyl-CoA dehydrogenase (hexanoyl-CoA), EC 1.3.99.3
   Hexanoyl-CoA (n-C6:0CoA) + FAD <-> FADH2 + trans-Hex-2-enoyl-CoA  (cytosol)
   Genes: ECSP_0253

4. 3-hydroxyacyl-CoA dehydratase (3-hydroxyhexanoyl-CoA), EC 4.2.1.17, 4.2.1.74
   (S)-3-Hydroxyhexanoyl-CoA <-> H2O + trans-Hex-2-enoyl-CoA  (cytosol)
   Genes: ECSP_4899 or ECSP_3215

5. Acyl-CoA dehydrogenase (octanoyl-CoA), EC 1.3.3.6, 1.3.8.7, 1.3.8.8
   Octanoyl-CoA (n-C8:0CoA) + FAD <-> trans-Oct-2-enoyl-CoA + FADH2  (cytosol)
   Genes: ECSP_0253

6. 3-hydroxyacyl-CoA dehydratase (3-hydroxyoctanoyl-CoA), EC 4.2.1.17, 4.2.1.74
   (S)-3-Hydroxyoctanoyl-CoA <-> trans-Oct-2-enoyl-CoA + H2O  (cytosol)
   Genes: ECSP_4899 or ECSP_3215

7. Acyl-CoA dehydrogenase (decanoyl-CoA), EC 1.3.99.3
   Decanoyl-CoA (n-C10:0CoA) + FAD <-> FADH2 + trans-Dec-2-enoyl-CoA  (cytosol)
   Genes: ECSP_0253

8. 3-hydroxyacyl-CoA dehydratase (3-hydroxydecanoyl-CoA), EC 4.2.1.17, 4.2.1.74
   (S)-3-Hydroxydecanoyl-CoA <-> trans-Dec-2-enoyl-CoA + H2O  (cytosol)
   Genes: ECSP_4899 or ECSP_3215

9. Acyl-CoA dehydrogenase (dodecanoyl-CoA), EC 1.3.3.6, 1.3.8.7, 1.3.8.8
   Dodecanoyl-CoA (n-C12:0CoA) + FAD <-> FADH2 + trans-Dodec-2-enoyl-CoA  (cytosol)
   Genes: ECSP_0253

10. 3-hydroxyacyl-CoA dehydratase (3-hydroxydodecanoyl-CoA), EC 4.2.1.17, 4.2.1.74
   (S)-3-Hydroxydodecanoyl-CoA <-> H2O + trans-Dodec-2-enoyl-CoA  (cytosol)
   Genes: ECSP_4899 or ECSP_3215

11. Acyl-CoA dehydrogenase (tetradecanoyl-CoA), EC 1.3.3.6, 1.3.8.7, 1.3.8.8
   Tetradecanoyl-CoA (n-C14:0CoA) + FAD <-> FADH2 + trans-Tetradec-2-enoyl-CoA  (cytosol)
   Genes: ECSP_0253

12. 3-cis-2-trans-enoyl-CoA isomerase, EC 5.3.3.8
   Tetradecenoyl-CoA (n-C14:1CoA) <-> trans-Tetradec-2-enoyl-CoA  (cytosol)
   Genes: ECSP_4899

13. 3-hydroxyacyl-CoA dehydratase (3-hydroxytetradecanoyl-CoA), EC 4.2.1.17, 4.2.1.74
   (S)-3-Hydroxytetradecanoyl-CoA <-> trans-Tetradec-2-enoyl-CoA + H2O  (cytosol)
   Genes: ECSP_4899 or ECSP_3215

14. Acyl-CoA dehydrogenase (octadecanoyl-CoA)
   Stearoyl-CoA (n-C18:0CoA) + FAD <-> FADH2 + trans-Octadec-2-enoyl-CoA  (cytosol)
   Genes: ECSP_0253

15. 3-cis-2-trans-enoyl-CoA isomerase, EC 5.3.3.8
   Octadecenoyl-CoA (n-C18:1CoA) <-> trans-Octadec-2-enoyl-CoA  (cytosol)
   Genes: ECSP_4899

16. 3-hydroxyacyl-CoA dehydratase (3-hydroxyoctadecanoyl-CoA), EC 4.2.1.134, 4.2.1.17
   (S)-3-Hydroxyoctadecanoyl-CoA <-> H2O + trans-Octadec-2-enoyl-CoA  (cytosol)
   Genes: ECSP_4899 or ECSP_3215

17. 3-cis-2-trans-enoyl-CoA isomerase, EC 5.3.3.8
   Hexadecenoyl-CoA (n-C16:1CoA) <-> trans-Hexadec-2-enoyl-CoA  (cytosol)
   Genes: ECSP_4899

18. Acyl-CoA dehydrogenase (hexadecanoyl-CoA), EC 1.3.3.6, 1.3.8.7, 1.3.8.8
   FAD + Palmitoyl-CoA (n-C16:0CoA) <-> trans-Hexadec-2-enoyl-CoA + FADH2  (cytosol)
   Genes: ECSP_0253

19. 3-hydroxyacyl-CoA dehydratase (3-hydroxyhexadecanoyl-CoA), EC 4.2.1.17, 4.2.1.74
   (S)-3-Hydroxyhexadecanoyl-CoA <-> H2O + trans-Hexadec-2-enoyl-CoA  (cytosol)
   Genes: ECSP_4899 or ECSP_3215

20. ODECOAI
   Octadecenoyl-CoA (n-C18:1CoA) -> trans-Octadec-2-enoyl-CoA  (cytosol)
   Genes: ECSP_4899

21. HDCOAI
   Hexadecenoyl-CoA (n-C16:1CoA) -> trans-Hexadec-2-enoyl-CoA  (cytosol)
   Genes: ECSP_4899

22. TDECOAI
   Tetradecenoyl-CoA (n-C14:1CoA) -> trans-Tetradec-2-enoyl-CoA  (cytosol)
   Genes: ECSP_4899

23. Acetyl-CoA C-acetyltransferase, EC 2.3.1.9
   2 Acetyl-CoA <-> CoA + Acetoacetyl-CoA  (cytosol)
   Genes: ECSP_3216 or ECSP_4898

24. 3-hydroxyacyl-CoA dehydrogenase (acetoacetyl-CoA), EC 1.1.1.35
   NADH + Acetoacetyl-CoA + H+ <-> (S)-3-Hydroxybutanoyl-CoA + NAD+  (cytosol)
   Genes: ECSP_4899 or ECSP_3215

25. 3-hydroxyacyl-CoA dehydrogenase (acetoacetyl-CoA), EC 1.1.1.35
   (S)-3-Hydroxybutanoyl-CoA + NAD+ -> H+ + Acetoacetyl-CoA + NADH  (cytosol)
   Genes: ECSP_4899 or ECSP_3215

26. Acetyl-CoA C-acyltransferase (butanoyl-CoA) (r), EC 2.3.1.16, 2.3.1.9
   Acetyl-CoA + Butanoyl-CoA <-> 3-Oxohexanoyl-CoA + CoA  (cytosol)
   Genes: ECSP_3216 or ECSP_4898

27. 3-hydroxyacyl-CoA dehydrogenase (3-oxohexanoyl-CoA), EC 1.1.1.211, 1.1.1.35
   3-Oxohexanoyl-CoA + H+ + NADH <-> NAD+ + (S)-3-Hydroxyhexanoyl-CoA  (cytosol)
   Genes: ECSP_4899 or ECSP_3215

28. 3-hydroxyacyl-CoA dehydrogenase (3-oxohexanoyl-CoA), EC 1.1.1.211, 1.1.1.35
   NAD+ + (S)-3-Hydroxyhexanoyl-CoA -> H+ + 3-Oxohexanoyl-CoA + NADH  (cytosol)
   Genes: ECSP_4899 or ECSP_3215

29. Acetyl-CoA C-acyltransferase (hexanoyl-CoA) (r), EC 2.3.1.9
   Hexanoyl-CoA (n-C6:0CoA) + Acetyl-CoA <-> CoA + 3-Oxooctanoyl-CoA  (cytosol)
   Genes: ECSP_3216 or ECSP_4898

30. 3-hydroxyacyl-CoA dehydrogenase (3-oxooctanoyl-CoA), EC 1.1.1.211, 1.1.1.35
   H+ + NADH + 3-Oxooctanoyl-CoA <-> (S)-3-Hydroxyoctanoyl-CoA + NAD+  (cytosol)
   Genes: ECSP_4899 or ECSP_3215

31. 3-hydroxyacyl-CoA dehydrogenase (3-oxooctanoyl-CoA), EC 1.1.1.211, 1.1.1.35
   (S)-3-Hydroxyoctanoyl-CoA + NAD+ -> H+ + NADH + 3-Oxooctanoyl-CoA  (cytosol)
   Genes: ECSP_3215 or ECSP_4899

32. Acetyl-CoA C-acyltransferase (octanoyl-CoA) (r), EC 2.3.1.16, 2.3.1.9
   Octanoyl-CoA (n-C8:0CoA) + Acetyl-CoA <-> CoA + 3-Oxodecanoyl-CoA  (cytosol)
   Genes: ECSP_3216 or ECSP_4898

33. 3-hydroxyacyl-CoA dehydrogenase (3-oxodecanoyl-CoA), EC 1.1.1.211, 1.1.1.35
   NADH + 3-Oxodecanoyl-CoA + H+ <-> (S)-3-Hydroxydecanoyl-CoA + NAD+  (cytosol)
   Genes: ECSP_4899 or ECSP_3215

34. 3-hydroxyacyl-CoA dehydrogenase (3-oxodecanoyl-CoA), EC 1.1.1.211, 1.1.1.35
   (S)-3-Hydroxydecanoyl-CoA + NAD+ -> H+ + 3-Oxodecanoyl-CoA + NADH  (cytosol)
   Genes: ECSP_4899 or ECSP_3215

35. Acetyl-CoA C-acyltransferase (decanoyl-CoA) (r), EC 2.3.1.9
   Decanoyl-CoA (n-C10:0CoA) + Acetyl-CoA <-> 3-Oxododecanoyl-CoA + CoA  (cytosol)
   Genes: ECSP_3216 or ECSP_4898

36. 3-hydroxyacyl-CoA dehydrogenase (3-oxododecanoyl-CoA), EC 1.1.1.211, 1.1.1.35
   H+ + 3-Oxododecanoyl-CoA + NADH <-> (S)-3-Hydroxydodecanoyl-CoA + NAD+  (cytosol)
   Genes: ECSP_4899 or ECSP_3215

37. 3-hydroxyacyl-CoA dehydrogenase (3-oxododecanoyl-CoA), EC 1.1.1.211, 1.1.1.35
   (S)-3-Hydroxydodecanoyl-CoA + NAD+ -> H+ + 3-Oxododecanoyl-CoA + NADH  (cytosol)
   Genes: ECSP_4899 or ECSP_3215

38. Acetyl-CoA C-acyltransferase (dodecanoyl-CoA) (r), EC 2.3.1.16, 2.3.1.9
   Acetyl-CoA + Dodecanoyl-CoA (n-C12:0CoA) <-> CoA + 3-Oxotetradecanoyl-CoA  (cytosol)
   Genes: ECSP_3216 or ECSP_4898

39. 3-hydroxyacyl-CoA dehydrogenase (3-oxotetradecanoyl-CoA), EC 1.1.1.211, 1.1.1.35
   H+ + NADH + 3-Oxotetradecanoyl-CoA <-> (S)-3-Hydroxytetradecanoyl-CoA + NAD+  (cytosol)
   Genes: ECSP_4899 or ECSP_3215

40. 3-hydroxyacyl-CoA dehydrogenase (3-oxotetradecanoyl-CoA), EC 1.1.1.211, 1.1.1.35
   NAD+ + (S)-3-Hydroxytetradecanoyl-CoA -> H+ + NADH + 3-Oxotetradecanoyl-CoA  (cytosol)
   Genes: ECSP_4899 or ECSP_3215

41. Acetyl-CoA C-acyltransferase (tetradecanoyl-CoA) (r), EC 2.3.1.155, 2.3.1.16, 2.3.1.9
   Tetradecanoyl-CoA (n-C14:0CoA) + Acetyl-CoA <-> CoA + 3-Oxohexadecanoyl-CoA  (cytosol)
   Genes: ECSP_3216 or ECSP_4898

42. 3-hydroxyacyl-CoA dehydrogenase (3-oxohexadecanoyl-CoA), EC 1.1.1.211, 1.1.1.35
   NADH + 3-Oxohexadecanoyl-CoA + H+ <-> NAD+ + (S)-3-Hydroxyhexadecanoyl-CoA  (cytosol)
   Genes: ECSP_4899 or ECSP_3215

43. 3-hydroxyacyl-CoA dehydrogenase (3-oxohexadecanoyl-CoA), EC 1.1.1.211, 1.1.1.35
   (S)-3-Hydroxyhexadecanoyl-CoA + NAD+ -> NADH + 3-Oxohexadecanoyl-CoA + H+  (cytosol)
   Genes: ECSP_4899 or ECSP_3215

44. Acetyl-CoA acyltransferase (hexadecanoyl-CoA), (r)
   CoA + 3-Oxooctadecanoyl-CoA <-> Palmitoyl-CoA (n-C16:0CoA) + Acetyl-CoA  (cytosol)
   Genes: ECSP_3216 or ECSP_4898

45. Acetyl-CoA carboxylase, EC 6.4.1.2
   ATP + Acetyl-CoA + Bicarbonate -> H+ + ADP + Phosphate + Malonyl-CoA  (cytosol)
   Genes: ECSP_0184 and ECSP_3191 and ECSP_4224 and ECSP_4225

46. Malonyl-CoA-ACP transacylase, EC 2.3.1.-, 2.3.1.0, 2.3.1.39
   Malonyl-CoA + acyl carrier protein <-> CoA + Malonyl-[acyl-carrier protein]  (cytosol)
   Genes: ECSP_1395 and ECSP_1393

47. Beta-ketoacyl-ACP synthase, EC 2.3.1.-, 2.3.1.179, 2.3.1.180
   Malonyl-[acyl-carrier protein] + H+ + Acetyl-ACP -> Acetoacetyl-ACP + CO2 + acyl carrier protein  (cytosol)
   Genes: ECSP_3198 or ECSP_1396

48. Acetyl-CoA ACP transacylase, EC 2.3.1.-, 2.3.1.179, 2.3.1.180
   Acetyl-CoA + acyl carrier protein <-> CoA + Acetyl-ACP  (cytosol)
   Genes: ECSP_1395 and ECSP_1392

49. Beta-ketoacyl-ACP synthase (2), EC 2.3.1.180
   Malonyl-[acyl-carrier protein] + H+ + Acetyl-CoA -> Acetoacetyl-ACP + CO2 + CoA  (cytosol)
   Genes: ECSP_1392

50. Malonyl-ACP decarboxylase, EC 2.3.1, 4.1.1.87
   H+ + Malonyl-[acyl-carrier protein] -> CO2 + Acetyl-ACP  (cytosol)
   Genes: ECSP_3198

51. 3-hydroxyacyl-CoA dehydrogenase (3-oxooctadecanoyl-CoA), peroxisomal, EC 1.1.1.35
   3-Oxooctadecanoyl-CoA + H+ + NADH <-> NAD+ + (S)-3-Hydroxyoctadecanoyl-CoA  (cytosol)
   Genes: ECSP_4899 or ECSP_3215

52. 3-hydroxyacyl-CoA dehydrogenase (3-oxooctadecanoyl-CoA), EC 1.1.1.35
   NAD+ + (S)-3-Hydroxyoctadecanoyl-CoA -> H+ + 3-Oxooctadecanoyl-CoA + NADH  (cytosol)
   Genes: ECSP_4899 or ECSP_3215